One subsystem of genome-scale metabolic model for Pseudomonas aeruginosa PAO1 (medeirosfilho1/Integration-paeruginosa), a genome-scale metabolic model of Pseudomonas aeruginosa PAO1: 87 reactions and 54 genes (part 2 of 17).

- H2O + Octadecenoyl-CoA → CoA + H+ + octadecenoate in the cytosol. Fatty-acid-CoA thioesterase (octadecanoate), encoded by tesB [PA3942]. PROTEIN_ASSOCIATION: TesB
PROTEIN_CLASS: 3.1.2.-
SOURCE: Curation
DGR: -714.37
DGR_ERROR: 3.49
KEGG: R08174
METACYC: null
BIGG: FACOAE181
IMO1056: null
KEGG_PATHWAY: null
METACYC_PATHWAY: null
MODELSEED_PATHWAY: null
REFERENCES: null
- H2O + Octadecanoyl-phosphate → Phosphate + 2 H+ + ocdca in the cytosol. Acylphosphatase (octadecanoate), encoded by PA0954. PROTEIN_ASSOCIATION: null
PROTEIN_CLASS: 3.6.1.7
SOURCE: Curation
DGR: null
DGR_ERROR: null
KEGG: R08174
METACYC: null
BIGG: null
IMO1056: null
KEGG_PATHWAY: null
METACYC_PATHWAY: null
MODELSEED_PATHWAY: null
REFERENCES: null
- H2O + Dodecanoyl-phosphate → Phosphate + 2 H+ + ddca in the cytosol. Acylphosphatase (dodecanoate), encoded by PA0954. PROTEIN_ASSOCIATION: null
PROTEIN_CLASS: 3.6.1.7
SOURCE: Curation
DGR: null
DGR_ERROR: null
KEGG: R08174
METACYC: null
BIGG: null
IMO1056: null
KEGG_PATHWAY: null
METACYC_PATHWAY: null
MODELSEED_PATHWAY: null
REFERENCES: null
- H2O + Tetradecanoyl-phosphate → Phosphate + 2 H+ + Myristic acid in the cytosol. Acylphosphatase (tetradecanoate), encoded by PA0954. PROTEIN_ASSOCIATION: null
PROTEIN_CLASS: 3.6.1.7
SOURCE: Curation
DGR: null
DGR_ERROR: null
KEGG: R08174
METACYC: null
BIGG: null
IMO1056: null
KEGG_PATHWAY: null
METACYC_PATHWAY: null
MODELSEED_PATHWAY: null
REFERENCES: null
- H2O + Hexadecanoyl-phosphate → Phosphate + 2 H+ + Palmitate in the cytosol. Acylphosphatase (hexadecanoyl), encoded by PA0954. PROTEIN_ASSOCIATION: null
PROTEIN_CLASS: 3.6.1.7
SOURCE: Curation
DGR: null
DGR_ERROR: null
KEGG: R08174
METACYC: null
BIGG: null
IMO1056: null
KEGG_PATHWAY: null
METACYC_PATHWAY: null
MODELSEED_PATHWAY: null
REFERENCES: null
- H2O + Tetradecanoyl-7-enoyl-phosphate → Phosphate + 2 H+ + tetradecenoate in the cytosol. Acylphosphatase (tetradecanoate), encoded by PA0954. PROTEIN_ASSOCIATION: null
PROTEIN_CLASS: 3.6.1.7
SOURCE: Curation
DGR: null
DGR_ERROR: null
KEGG: R08174
METACYC: null
BIGG: null
IMO1056: null
KEGG_PATHWAY: null
METACYC_PATHWAY: null
MODELSEED_PATHWAY: null
REFERENCES: null
- H2O + Hexadecanoyl-9-enoyl-phosphate → Phosphate + 2 H+ + hexadecenoate in the cytosol. Acylphosphatase (hexadec-9-enoylanoate), encoded by PA0954. PROTEIN_ASSOCIATION: null
PROTEIN_CLASS: 3.6.1.7
SOURCE: Curation
DGR: null
DGR_ERROR: null
KEGG: R08174
METACYC: null
BIGG: null
IMO1056: null
KEGG_PATHWAY: null
METACYC_PATHWAY: null
MODELSEED_PATHWAY: null
REFERENCES: null
- H2O + Octadecanoyl-11-enoyl-phosphate → Phosphate + 2 H+ + octadecenoate in the cytosol. Acylphosphatase (octadec-11-enoylanoate), encoded by PA0954. PROTEIN_ASSOCIATION: null
PROTEIN_CLASS: 3.6.1.7
SOURCE: Curation
DGR: null
DGR_ERROR: null
KEGG: R08174
METACYC: null
BIGG: null
IMO1056: null
KEGG_PATHWAY: null
METACYC_PATHWAY: null
MODELSEED_PATHWAY: null
REFERENCES: null
- 5 H2O + 5 NAD + 5 CoA + 5 FAD + 12-Methyltetradecanoyl-CoA → 5 NADH + 5 Acetyl-CoA + 5 H+ + 2-Methylbutyryl-CoA + 5 FADH2 in the cytosol. 12-Methyltetradecanoyl-CoA degradation via beta oxidation, encoded by (PA0879 and PA1737 and PA2940) or (PA0879 and PA1737 and foaB [PA3013]) or (PA0879 and PA1737 and PA3454) or (PA0879 and PA2940 and faoA [PA3014]) or (PA0879 and foaB [PA3013] and faoA [PA3014]) or (PA0879 and faoA [PA3014] and PA3454) or (PA1187 and PA1737 and PA2940) or (PA1187 and PA1737 and foaB [PA3013]) or (PA1187 and PA1737 and PA3454) or (PA1187 and PA2940 and faoA [PA3014]) or (PA1187 and foaB [PA3013] and faoA [PA3014]) or (PA1187 and faoA [PA3014] and PA3454) or (PA1535 and PA1737 and PA2940) or (PA1535 and PA1737 and foaB [PA3013]) or (PA1535 and PA1737 and PA3454) or (PA1535 and PA2940 and faoA [PA3014]) or (PA1535 and foaB [PA3013] and faoA [PA3014]) or (PA1535 and faoA [PA3014] and PA3454) or (PA1737 and PA2550 and PA2940) or (PA1737 and PA2550 and foaB [PA3013]) or (PA1737 and PA2550 and PA3454) or (PA1737 and PA2815 and PA2940) or (PA1737 and PA2815 and foaB [PA3013]) or (PA1737 and PA2815 and PA3454) or (PA1737 and PA2940 and PA4435) or (PA1737 and PA2940 and PA4994) or (PA1737 and foaB [PA3013] and PA4435) or (PA1737 and foaB [PA3013] and PA4994) or (PA1737 and PA3454 and PA4435) or (PA1737 and PA3454 and PA4994) or (PA2550 and PA2940 and faoA [PA3014]) or (PA2550 and foaB [PA3013] and faoA [PA3014]) or (PA2550 and faoA [PA3014] and PA3454) or (PA2815 and PA2940 and faoA [PA3014]) or (PA2815 and foaB [PA3013] and faoA [PA3014]) or (PA2815 and faoA [PA3014] and PA3454) or (PA2940 and faoA [PA3014] and PA4435) or (PA2940 and faoA [PA3014] and PA4994) or (foaB [PA3013] and faoA [PA3014] and PA4435) or (foaB [PA3013] and faoA [PA3014] and PA4994) or (faoA [PA3014] and PA3454 and PA4435) or (faoA [PA3014] and PA3454 and PA4994) or PA0744 and (PA0879 and PA1737 and PA2940) or PA0744 and (PA0879 and PA1737 and foaB [PA3013]) or PA0744 and (PA0879 and PA1737 and PA3454) or PA0744 and (PA0879 and PA2940 and faoA [PA3014]) or (PA0744 and PA0879 and PA2940 and PA5188) or PA0744 and (PA0879 and foaB [PA3013] and faoA [PA3014]) or (PA0744 and PA0879 and foaB [PA3013] and PA5188) or PA0744 and (PA0879 and faoA [PA3014] and PA3454) or (PA0744 and PA0879 and PA3454 and PA5188) or PA0744 and (PA1187 and PA1737 and PA2940) or PA0744 and (PA1187 and PA1737 and foaB [PA3013]) or PA0744 and (PA1187 and PA1737 and PA3454) or PA0744 and (PA1187 and PA2940 and faoA [PA3014]) or (PA0744 and PA1187 and PA2940 and PA5188) or PA0744 and (PA1187 and foaB [PA3013] and faoA [PA3014]) or (PA0744 and PA1187 and foaB [PA3013] and PA5188) or PA0744 and (PA1187 and faoA [PA3014] and PA3454) or (PA0744 and PA1187 and PA3454 and PA5188) or PA0744 and (PA1535 and PA1737 and PA2940) or PA0744 and (PA1535 and PA1737 and foaB [PA3013]) or PA0744 and (PA1535 and PA1737 and PA3454) or PA0744 and (PA1535 and PA2940 and faoA [PA3014]) or (PA0744 and PA1535 and PA2940 and PA5188) or PA0744 and (PA1535 and foaB [PA3013] and faoA [PA3014]) or (PA0744 and PA1535 and foaB [PA3013] and PA5188) or PA0744 and (PA1535 and faoA [PA3014] and PA3454) or (PA0744 and PA1535 and PA3454 and PA5188) or PA0744 and (PA1737 and PA2550 and PA2940) or PA0744 and (PA1737 and PA2550 and foaB [PA3013]) or PA0744 and (PA1737 and PA2550 and PA3454) or PA0744 and (PA1737 and PA2815 and PA2940) or PA0744 and (PA1737 and PA2815 and foaB [PA3013]) or PA0744 and (PA1737 and PA2815 and PA3454) or PA0744 and (PA1737 and PA2940 and PA4435) or PA0744 and (PA1737 and PA2940 and PA4994) or PA0744 and (PA1737 and foaB [PA3013] and PA4435) or PA0744 and (PA1737 and foaB [PA3013] and PA4994) or PA0744 and (PA1737 and PA3454 and PA4435) or PA0744 and (PA1737 and PA3454 and PA4994) or PA0744 and (PA2550 and PA2940 and faoA [PA3014]) or (PA0744 and PA2550 and PA2940 and PA5188) or PA0744 and (PA2550 and foaB [PA3013] and faoA [PA3014]) or (PA0744 and PA2550 and foaB [PA3013] and PA5188) or PA0744 and (PA2550 and faoA [PA3014] and PA3454) or (PA0744 and PA2550 and PA3454 and PA5188) or PA0744 and (PA2815 and PA2940 and faoA [PA3014]) or (PA0744 and PA2815 and PA2940 and PA5188) or PA0744 and (PA2815 and foaB [PA3013] and faoA [PA3014]) or (PA0744 and PA2815 and foaB [PA3013] and PA5188) or PA0744 and (PA2815 and faoA [PA3014] and PA3454) or (PA0744 and PA2815 and PA3454 and PA5188) or PA0744 and (PA2940 and faoA [PA3014] and PA4435) or PA0744 and (PA2940 and faoA [PA3014] and PA4994) or (PA0744 and PA2940 and PA4435 and PA5188) or (PA0744 and PA2940 and PA4994 and PA5188) or PA0744 and (foaB [PA3013] and faoA [PA3014] and PA4435) or PA0744 and (foaB [PA3013] and faoA [PA3014] and PA4994) or (PA0744 and foaB [PA3013] and PA4435 and PA5188) or (PA0744 and foaB [PA3013] and PA4994 and PA5188) or PA0744 and (faoA [PA3014] and PA3454 and PA4435) or PA0744 and (faoA [PA3014] and PA3454 and PA4994) or (PA0744 and PA3454 and PA4435 and PA5188) or (PA0744 and PA3454 and PA4994 and PA5188) or PA0745 and (PA0879 and PA1737 and PA2940) or PA0745 and (PA0879 and PA1737 and foaB [PA3013]) or PA0745 and (PA0879 and PA1737 and PA3454) or PA0745 and (PA0879 and PA2940 and faoA [PA3014]) or (PA0745 and PA0879 and PA2940 and PA5188) or PA0745 and (PA0879 and foaB [PA3013] and faoA [PA3014]) or (PA0745 and PA0879 and foaB [PA3013] and PA5188) or PA0745 and (PA0879 and faoA [PA3014] and PA3454) or (PA0745 and PA0879 and PA3454 and PA5188) or PA0745 and (PA1187 and PA1737 and PA2940) or PA0745 and (PA1187 and PA1737 and foaB [PA3013]) or PA0745 and (PA1187 and PA1737 and PA3454) or PA0745 and (PA1187 and PA2940 and faoA [PA3014]) or (PA0745 and PA1187 and PA2940 and PA5188) or PA0745 and (PA1187 and foaB [PA3013] and faoA [PA3014]) or (PA0745 and PA1187 and foaB [PA3013] and PA5188) or PA0745 and (PA1187 and faoA [PA3014] and PA3454) or (PA0745 and PA1187 and PA3454 and PA5188) or PA0745 and (PA1535 and PA1737 and PA2940) or PA0745 and (PA1535 and PA1737 and foaB [PA3013]) or PA0745 and (PA1535 and PA1737 and PA3454) or PA0745 and (PA1535 and PA2940 and faoA [PA3014]) or (PA0745 and PA1535 and PA2940 and PA5188) or PA0745 and (PA1535 and foaB [PA3013] and faoA [PA3014]) or (PA0745 and PA1535 and foaB [PA3013] and PA5188) or PA0745 and (PA1535 and faoA [PA3014] and PA3454) or (PA0745 and PA1535 and PA3454 and PA5188) or PA0745 and (PA1737 and PA2550 and PA2940) or PA0745 and (PA1737 and PA2550 and foaB [PA3013]) or PA0745 and (PA1737 and PA2550 and PA3454) or PA0745 and (PA1737 and PA2815 and PA2940) or PA0745 and (PA1737 and PA2815 and foaB [PA3013]) or PA0745 and (PA1737 and PA2815 and PA3454) or PA0745 and (PA1737 and PA2940 and PA4435) or PA0745 and (PA1737 and PA2940 and PA4994) or PA0745 and (PA1737 and foaB [PA3013] and PA4435) or PA0745 and (PA1737 and foaB [PA3013] and PA4994) or PA0745 and (PA1737 and PA3454 and PA4435) or PA0745 and (PA1737 and PA3454 and PA4994) or PA0745 and (PA2550 and PA2940 and faoA [PA3014]) or (PA0745 and PA2550 and PA2940 and PA5188) or PA0745 and (PA2550 and foaB [PA3013] and faoA [PA3014]) or (PA0745 and PA2550 and foaB [PA3013] and PA5188) or PA0745 and (PA2550 and faoA [PA3014] and PA3454) or (PA0745 and PA2550 and PA3454 and PA5188) or PA0745 and (PA2815 and PA2940 and faoA [PA3014]) or (PA0745 and PA2815 and PA2940 and PA5188) or PA0745 and (PA2815 and foaB [PA3013] and faoA [PA3014]) or (PA0745 and PA2815 and foaB [PA3013] and PA5188) or PA0745 and (PA2815 and faoA [PA3014] and PA3454) or (PA0745 and PA2815 and PA3454 and PA5188) or PA0745 and (PA2940 and faoA [PA3014] and PA4435) or PA0745 and (PA2940 and faoA [PA3014] and PA4994) or (PA0745 and PA2940 and PA4435 and PA5188) or (PA0745 and PA2940 and PA4994 and PA5188) or PA0745 and (foaB [PA3013] and faoA [PA3014] and PA4435) or PA0745 and (foaB [PA3013] and faoA [PA3014] and PA4994) or (PA0745 and foaB [PA3013] and PA4435 and PA5188) or (PA0745 and foaB [PA3013] and PA4994 and PA5188) or PA0745 and (faoA [PA3014] and PA3454 and PA4435) or PA0745 and (faoA [PA3014] and PA3454 and PA4994) or (PA0745 and PA3454 and PA4435 and PA5188) or (PA0745 and PA3454 and PA4994 and PA5188) or (PA0879 and PA1021 and PA1737 and PA2940) or (PA0879 and PA1021 and PA1737 and foaB [PA3013]) or (PA0879 and PA1021 and PA1737 and PA3454) or (PA0879 and PA1021 and PA2940 and faoA [PA3014]) or (PA0879 and PA1021 and PA2940 and PA5188) or (PA0879 and PA1021 and foaB [PA3013] and faoA [PA3014]) or (PA0879 and PA1021 and foaB [PA3013] and PA5188) or (PA0879 and PA1021 and faoA [PA3014] and PA3454) or (PA0879 and PA1021 and PA3454 and PA5188) or (PA0879 and PA1240 and PA1737 and PA2940) or (PA0879 and PA1240 and PA1737 and foaB [PA3013]) or (PA0879 and PA1240 and PA1737 and PA3454) or (PA0879 and PA1240 and PA2940 and faoA [PA3014]) or (PA0879 and PA1240 and PA2940 and PA5188) or (PA0879 and PA1240 and foaB [PA3013] and faoA [PA3014]) or (PA0879 and PA1240 and foaB [PA3013] and PA5188) or (PA0879 and PA1240 and faoA [PA3014] and PA3454) or (PA0879 and PA1240 and PA3454 and PA5188) or (PA0879 and PA1629 and PA1737 and PA2940) or (PA0879 and PA1629 and PA1737 and foaB [PA3013]) or (PA0879 and PA1629 and PA1737 and PA3454) or (PA0879 and PA1629 and PA2940 and faoA [PA3014]) or (PA0879 and PA1629 and PA2940 and PA5188) or (PA0879 and PA1629 and foaB [PA3013] and faoA [PA3014]) or (PA0879 and PA1629 and foaB [PA3013] and PA5188) or (PA0879 and PA1629 and faoA [PA3014] and PA3454) or (PA0879 and PA1629 and PA3454 and PA5188) or (PA0879 and PA1737 and PA1748 and PA2940) or (PA0879 and PA1737 and PA1748 and foaB [PA3013]) or (PA0879 and PA1737 and PA1748 and PA3454) or (PA0879 and PA1737 and PA1821 and PA2940) or (PA0879 and PA1737 and PA1821 and foaB [PA3013]) or (PA0879 and PA1737 and PA1821 and PA3454) or (PA0879 and PA1737 and PA2767 and PA2940) or (PA0879 and PA1737 and PA2767 and foaB [PA3013]) or (PA0879 and PA1737 and PA2767 and PA3454) or (PA0879 and PA1737 and PA2841 and PA2940) or (PA0879 and PA1737 and PA2841 and foaB [PA3013]) or (PA0879 and PA1737 and PA2841 and PA3454) or (PA0879 and PA1737 and PA2940) and faoA [PA3014] or (PA0879 and PA1737 and PA2940) and PA3426 or (PA0879 and PA1737 and PA2940) and PA4330 or (PA0879 and PA1737 and PA2940) and PA5188 or (PA0879 and PA1737 and foaB [PA3013]) and faoA [PA3014] or (PA0879 and PA1737 and foaB [PA3013]) and PA3426 or (PA0879 and PA1737 and foaB [PA3013]) and PA4330 or (PA0879 and PA1737 and foaB [PA3013]) and PA5188 or (PA0879 and PA1737 and faoA [PA3014] and PA3454) or (PA0879 and PA1737 and PA3426 and PA3454) or (PA0879 and PA1737 and PA3454) and PA4330 or (PA0879 and PA1737 and PA3454) and PA5188 or (PA0879 and PA1748 and PA2940 and faoA [PA3014]) or (PA0879 and PA1748 and PA2940 and PA5188) or (PA0879 and PA1748 and foaB [PA3013] and faoA [PA3014]) or (PA0879 and PA1748 and foaB [PA3013] and PA5188) or (PA0879 and PA1748 and faoA [PA3014] and PA3454) or (PA0879 and PA1748 and PA3454 and PA5188) or (PA0879 and PA1821 and PA2940 and faoA [PA3014]) or (PA0879 and PA1821 and PA2940 and PA5188) or (PA0879 and PA1821 and foaB [PA3013] and faoA [PA3014]) or (PA0879 and PA1821 and foaB [PA3013] and PA5188) or (PA0879 and PA1821 and faoA [PA3014] and PA3454) or (PA0879 and PA1821 and PA3454 and PA5188) or (PA0879 and PA2767 and PA2940 and faoA [PA3014]) or (PA0879 and PA2767 and PA2940 and PA5188) or (PA0879 and PA2767 and foaB [PA3013] and faoA [PA3014]) or (PA0879 and PA2767 and foaB [PA3013] and PA5188) or (PA0879 and PA2767 and faoA [PA3014] and PA3454) or (PA0879 and PA2767 and PA3454 and PA5188) or (PA0879 and PA2841 and PA2940 and faoA [PA3014]) or (PA0879 and PA2841 and PA2940 and PA5188) or (PA0879 and PA2841 and foaB [PA3013] and faoA [PA3014]) or (PA0879 and PA2841 and foaB [PA3013] and PA5188) or (PA0879 and PA2841 and faoA [PA3014] and PA3454) or (PA0879 and PA2841 and PA3454 and PA5188) or (PA0879 and PA2940 and faoA [PA3014]) and PA3426 or (PA0879 and PA2940 and faoA [PA3014]) and PA4330 or (PA0879 and PA2940 and faoA [PA3014]) and PA5188 or (PA0879 and PA2940 and PA3426 and PA5188) or (PA0879 and PA2940 and PA4330 and PA5188) or (PA0879 and foaB [PA3013] and faoA [PA3014]) and PA3426 or (PA0879 and foaB [PA3013] and faoA [PA3014]) and PA4330 or (PA0879 and foaB [PA3013] and faoA [PA3014]) and PA5188 or (PA0879 and foaB [PA3013] and PA3426 and PA5188) or (PA0879 and foaB [PA3013] and PA4330 and PA5188) or (PA0879 and faoA [PA3014] and PA3426 and PA3454) or (PA0879 and faoA [PA3014] and PA3454) and PA4330 or (PA0879 and faoA [PA3014] and PA3454) and PA5188 or (PA0879 and PA3426 and PA3454 and PA5188) or (PA0879 and PA3454 and PA4330 and PA5188) or PA1021 and (PA1187 and PA1737 and PA2940) or PA1021 and (PA1187 and PA1737 and foaB [PA3013]) or PA1021 and (PA1187 and PA1737 and PA3454) or PA1021 and (PA1187 and PA2940 and faoA [PA3014]) or (PA1021 and PA1187 and PA2940 and PA5188) or PA1021 and (PA1187 and foaB [PA3013] and faoA [PA3014]) or (PA1021 and PA1187 and foaB [PA3013] and PA5188) or PA1021 and (PA1187 and faoA [PA3014] and PA3454) or (PA1021 and PA1187 and PA3454 and PA5188) or PA1021 and (PA1535 and PA1737 and PA2940) or PA1021 and (PA1535 and PA1737 and foaB [PA3013]) or PA1021 and (PA1535 and PA1737 and PA3454) or PA1021 and (PA1535 and PA2940 and faoA [PA3014]) or (PA1021 and PA1535 and PA2940 and PA5188) or PA1021 and (PA1535 and foaB [PA3013] and faoA [PA3014]) or (PA1021 and PA1535 and foaB [PA3013] and PA5188) or PA1021 and (PA1535 and faoA [PA3014] and PA3454) or (PA1021 and PA1535 and PA3454 and PA5188) or PA1021 and (PA1737 and PA2550 and PA2940) or PA1021 and (PA1737 and PA2550 and foaB [PA3013]) or PA1021 and (PA1737 and PA2550 and PA3454) or PA1021 and (PA1737 and PA2815 and PA2940) or PA1021 and (PA1737 and PA2815 and foaB [PA3013]) or PA1021 and (PA1737 and PA2815 and PA3454) or PA1021 and (PA1737 and PA2940 and PA4435) or PA1021 and (PA1737 and PA2940 and PA4994) or PA1021 and (PA1737 and foaB [PA3013] and PA4435) or PA1021 and (PA1737 and foaB [PA3013] and PA4994) or PA1021 and (PA1737 and PA3454 and PA4435) or PA1021 and (PA1737 and PA3454 and PA4994) or PA1021 and (PA2550 and PA2940 and faoA [PA3014]) or (PA1021 and PA2550 and PA2940 and PA5188) or PA1021 and (PA2550 and foaB [PA3013] and faoA [PA3014]) or (PA1021 and PA2550 and foaB [PA3013] and PA5188) or PA1021 and (PA2550 and faoA [PA3014] and PA3454) or (PA1021 and PA2550 and PA3454 and PA5188) or PA1021 and (PA2815 and PA2940 and faoA [PA3014]) or (PA1021 and PA2815 and PA2940 and PA5188) or PA1021 and (PA2815 and foaB [PA3013] and faoA [PA3014]) or (PA1021 and PA2815 and foaB [PA3013] and PA5188) or PA1021 and (PA2815 and faoA [PA3014] and PA3454) or (PA1021 and PA2815 and PA3454 and PA5188) or PA1021 and (PA2940 and faoA [PA3014] and PA4435) or PA1021 and (PA2940 and faoA [PA3014] and PA4994) or (PA1021 and PA2940 and PA4435 and PA5188) or (PA1021 and PA2940 and PA4994 and PA5188) or PA1021 and (foaB [PA3013] and faoA [PA3014] and PA4435) or PA1021 and (foaB [PA3013] and faoA [PA3014] and PA4994) or (PA1021 and foaB [PA3013] and PA4435 and PA5188) or (PA1021 and foaB [PA3013] and PA4994 and PA5188) or PA1021 and (faoA [PA3014] and PA3454 and PA4435) or PA1021 and (faoA [PA3014] and PA3454 and PA4994) or (PA1021 and PA3454 and PA4435 and PA5188) or (PA1021 and PA3454 and PA4994 and PA5188) or (PA1187 and PA1240 and PA1737 and PA2940) or (PA1187 and PA1240 and PA1737 and foaB [PA3013]) or (PA1187 and PA1240 and PA1737 and PA3454) or (PA1187 and PA1240 and PA2940 and faoA [PA3014]) or (PA1187 and PA1240 and PA2940 and PA5188) or (PA1187 and PA1240 and foaB [PA3013] and faoA [PA3014]) or (PA1187 and PA1240 and foaB [PA3013] and PA5188) or (PA1187 and PA1240 and faoA [PA3014] and PA3454) or (PA1187 and PA1240 and PA3454 and PA5188) or (PA1187 and PA1629 and PA1737 and PA2940) or (PA1187 and PA1629 and PA1737 and foaB [PA3013]) or (PA1187 and PA1629 and PA1737 and PA3454) or (PA1187 and PA1629 and PA2940 and faoA [PA3014]) or (PA1187 and PA1629 and PA2940 and PA5188) or (PA1187 and PA1629 and foaB [PA3013] and faoA [PA3014]) or (PA1187 and PA1629 and foaB [PA3013] and PA5188) or (PA1187 and PA1629 and faoA [PA3014] and PA3454) or (PA1187 and PA1629 and PA3454 and PA5188) or (PA1187 and PA1737 and PA1748 and PA2940) or (PA1187 and PA1737 and PA1748 and foaB [PA3013]) or (PA1187 and PA1737 and PA1748 and PA3454) or (PA1187 and PA1737 and PA1821 and PA2940) or (PA1187 and PA1737 and PA1821 and foaB [PA3013]) or (PA1187 and PA1737 and PA1821 and PA3454) or (PA1187 and PA1737 and PA2767 and PA2940) or (PA1187 and PA1737 and PA2767 and foaB [PA3013]) or (PA1187 and PA1737 and PA2767 and PA3454) or (PA1187 and PA1737 and PA2841 and PA2940) or (PA1187 and PA1737 and PA2841 and foaB [PA3013]) or (PA1187 and PA1737 and PA2841 and PA3454) or (PA1187 and PA1737 and PA2940) and faoA [PA3014] or (PA1187 and PA1737 and PA2940) and PA3426 or (PA1187 and PA1737 and PA2940) and PA4330 or (PA1187 and PA1737 and PA2940) and PA5188 or (PA1187 and PA1737 and foaB [PA3013]) and faoA [PA3014] or (PA1187 and PA1737 and foaB [PA3013]) and PA3426 or (PA1187 and PA1737 and foaB [PA3013]) and PA4330 or (PA1187 and PA1737 and foaB [PA3013]) and PA5188 or (PA1187 and PA1737 and faoA [PA3014] and PA3454) or (PA1187 and PA1737 and PA3426 and PA3454) or (PA1187 and PA1737 and PA3454) and PA4330 or (PA1187 and PA1737 and PA3454) and PA5188 or (PA1187 and PA1748 and PA2940 and faoA [PA3014]) or (PA1187 and PA1748 and PA2940 and PA5188) or (PA1187 and PA1748 and foaB [PA3013] and faoA [PA3014]) or (PA1187 and PA1748 and foaB [PA3013] and PA5188) or (PA1187 and PA1748 and faoA [PA3014] and PA3454) or (PA1187 and PA1748 and PA3454 and PA5188) or (PA1187 and PA1821 and PA2940 and faoA [PA3014]) or (PA1187 and PA1821 and PA2940 and PA5188) or (PA1187 and PA1821 and foaB [PA3013] and faoA [PA3014]) or (PA1187 and PA1821 and foaB [PA3013] and PA5188) or (PA1187 and PA1821 and faoA [PA3014] and PA3454) or (PA1187 and PA1821 and PA3454 and PA5188) or (PA1187 and PA2767 and PA2940 and faoA [PA3014]) or (PA1187 and PA2767 and PA2940 and PA5188) or (PA1187 and PA2767 and foaB [PA3013] and faoA [PA3014]) or (PA1187 and PA2767 and foaB [PA3013] and PA5188) or (PA1187 and PA2767 and faoA [PA3014] and PA3454) or (PA1187 and PA2767 and PA3454 and PA5188) or (PA1187 and PA2841 and PA2940 and faoA [PA3014]) or (PA1187 and PA2841 and PA2940 and PA5188) or (PA1187 and PA2841 and foaB [PA3013] and faoA [PA3014]) or (PA1187 and PA2841 and foaB [PA3013] and PA5188) or (PA1187 and PA2841 and faoA [PA3014] and PA3454) or (PA1187 and PA2841 and PA3454 and PA5188) or (PA1187 and PA2940 and faoA [PA3014]) and PA3426 or (PA1187 and PA2940 and faoA [PA3014]) and PA4330 or (PA1187 and PA2940 and faoA [PA3014]) and PA5188 or (PA1187 and PA2940 and PA3426 and PA5188) or (PA1187 and PA2940 and PA4330 and PA5188) or (PA1187 and foaB [PA3013] and faoA [PA3014]) and PA3426 or (PA1187 and foaB [PA3013] and faoA [PA3014]) and PA4330 or (PA1187 and foaB [PA3013] and faoA [PA3014]) and PA5188 or (PA1187 and foaB [PA3013] and PA3426 and PA5188) or (PA1187 and foaB [PA3013] and PA4330 and PA5188) or (PA1187 and faoA [PA3014] and PA3426 and PA3454) or (PA1187 and faoA [PA3014] and PA3454) and PA4330 or (PA1187 and faoA [PA3014] and PA3454) and PA5188 or (PA1187 and PA3426 and PA3454 and PA5188) or (PA1187 and PA3454 and PA4330 and PA5188) or PA1240 and (PA1535 and PA1737 and PA2940) or PA1240 and (PA1535 and PA1737 and foaB [PA3013]) or PA1240 and (PA1535 and PA1737 and PA3454) or PA1240 and (PA1535 and PA2940 and faoA [PA3014]) or (PA1240 and PA1535 and PA2940 and PA5188) or PA1240 and (PA1535 and foaB [PA3013] and faoA [PA3014]) or (PA1240 and PA1535 and foaB [PA3013] and PA5188) or PA1240 and (PA1535 and faoA [PA3014] and PA3454) or (PA1240 and PA1535 and PA3454 and PA5188) or PA1240 and (PA1737 and PA2550 and PA2940) or PA1240 and (PA1737 and PA2550 and foaB [PA3013]) or PA1240 and (PA1737 and PA2550 and PA3454) or PA1240 and (PA1737 and PA2815 and PA2940) or PA1240 and (PA1737 and PA2815 and foaB [PA3013]) or PA1240 and (PA1737 and PA2815 and PA3454) or PA1240 and (PA1737 and PA2940 and PA4435) or PA1240 and (PA1737 and PA2940 and PA4994) or PA1240 and (PA1737 and foaB [PA3013] and PA4435) or PA1240 and (PA1737 and foaB [PA3013] and PA4994) or PA1240 and (PA1737 and PA3454 and PA4435) or PA1240 and (PA1737 and PA3454 and PA4994) or PA1240 and (PA2550 and PA2940 and faoA [PA3014]) or (PA1240 and PA2550 and PA2940 and PA5188) or PA1240 and (PA2550 and foaB [PA3013] and faoA [PA3014]) or (PA1240 and PA2550 and foaB [PA3013] and PA5188) or PA1240 and (PA2550 and faoA [PA3014] and PA3454) or (PA1240 and PA2550 and PA3454 and PA5188) or PA1240 and (PA2815 and PA2940 and faoA [PA3014]) or (PA1240 and PA2815 and PA2940 and PA5188) or PA1240 and (PA2815 and foaB [PA3013] and faoA [PA3014]) or (PA1240 and PA2815 and foaB [PA3013] and PA5188) or PA1240 and (PA2815 and faoA [PA3014] and PA3454) or (PA1240 and PA2815 and PA3454 and PA5188) or PA1240 and (PA2940 and faoA [PA3014] and PA4435) or PA1240 and (PA2940 and faoA [PA3014] and PA4994) or (PA1240 and PA2940 and PA4435 and PA5188) or (PA1240 and PA2940 and PA4994 and PA5188) or PA1240 and (foaB [PA3013] and faoA [PA3014] and PA4435) or PA1240 and (foaB [PA3013] and faoA [PA3014] and PA4994) or (PA1240 and foaB [PA3013] and PA4435 and PA5188) or (PA1240 and foaB [PA3013] and PA4994 and PA5188) or PA1240 and (faoA [PA3014] and PA3454 and PA4435) or PA1240 and (faoA [PA3014] and PA3454 and PA4994) or (PA1240 and PA3454 and PA4435 and PA5188) or (PA1240 and PA3454 and PA4994 and PA5188) or (PA1535 and PA1629 and PA1737 and PA2940) or (PA1535 and PA1629 and PA1737 and foaB [PA3013]) or (PA1535 and PA1629 and PA1737 and PA3454) or (PA1535 and PA1629 and PA2940 and faoA [PA3014]) or (PA1535 and PA1629 and PA2940 and PA5188) or (PA1535 and PA1629 and foaB [PA3013] and faoA [PA3014]) or (PA1535 and PA1629 and foaB [PA3013] and PA5188) or (PA1535 and PA1629 and faoA [PA3014] and PA3454) or (PA1535 and PA1629 and PA3454 and PA5188) or (PA1535 and PA1737 and PA1748 and PA2940) or (PA1535 and PA1737 and PA1748 and foaB [PA3013]) or (PA1535 and PA1737 and PA1748 and PA3454) or (PA1535 and PA1737 and PA1821 and PA2940) or (PA1535 and PA1737 and PA1821 and foaB [PA3013]) or (PA1535 and PA1737 and PA1821 and PA3454) or (PA1535 and PA1737 and PA2767 and PA2940) or (PA1535 and PA1737 and PA2767 and foaB [PA3013]) or (PA1535 and PA1737 and PA2767 and PA3454) or (PA1535 and PA1737 and PA2841 and PA2940) or (PA1535 and PA1737 and PA2841 and foaB [PA3013]) or (PA1535 and PA1737 and PA2841 and PA3454) or (PA1535 and PA1737 and PA2940) and faoA [PA3014] or (PA1535 and PA1737 and PA2940) and PA3426 or (PA1535 and PA1737 and PA2940) and PA4330 or (PA1535 and PA1737 and PA2940) and PA5188 or (PA1535 and PA1737 and foaB [PA3013]) and faoA [PA3014] or (PA1535 and PA1737 and foaB [PA3013]) and PA3426 or (PA1535 and PA1737 and foaB [PA3013]) and PA4330 or (PA1535 and PA1737 and foaB [PA3013]) and PA5188 or (PA1535 and PA1737 and faoA [PA3014] and PA3454) or (PA1535 and PA1737 and PA3426 and PA3454) or (PA1535 and PA1737 and PA3454) and PA4330 or (PA1535 and PA1737 and PA3454) and PA5188 or (PA1535 and PA1748 and PA2940 and faoA [PA3014]) or (PA1535 and PA1748 and PA2940 and PA5188) or (PA1535 and PA1748 and foaB [PA3013] and faoA [PA3014]) or (PA1535 and PA1748 and foaB [PA3013] and PA5188) or (PA1535 and PA1748 and faoA [PA3014] and PA3454) or (PA1535 and PA1748 and PA3454 and PA5188) or (PA1535 and PA1821 and PA2940 and faoA [PA3014]) or (PA1535 and PA1821 and PA2940 and PA5188) or (PA1535 and PA1821 and foaB [PA3013] and faoA [PA3014]) or (PA1535 and PA1821 and foaB [PA3013] and PA5188) or (PA1535 and PA1821 and faoA [PA3014] and PA3454) or (PA1535 and PA1821 and PA3454 and PA5188) or (PA1535 and PA2767 and PA2940 and faoA [PA3014]) or (PA1535 and PA2767 and PA2940 and PA5188) or (PA1535 and PA2767 and foaB [PA3013] and faoA [PA3014]) or (PA1535 and PA2767 and foaB [PA3013] and PA5188) or (PA1535 and PA2767 and faoA [PA3014] and PA3454) or (PA1535 and PA2767 and PA3454 and PA5188) or (PA1535 and PA2841 and PA2940 and faoA [PA3014]) or (PA1535 and PA2841 and PA2940 and PA5188) or (PA1535 and PA2841 and foaB [PA3013] and faoA [PA3014]) or (PA1535 and PA2841 and foaB [PA3013] and PA5188) or (PA1535 and PA2841 and faoA [PA3014] and PA3454) or (PA1535 and PA2841 and PA3454 and PA5188) or (PA1535 and PA2940 and faoA [PA3014]) and PA3426 or (PA1535 and PA2940 and faoA [PA3014]) and PA4330 or (PA1535 and PA2940 and faoA [PA3014]) and PA5188 or (PA1535 and PA2940 and PA3426 and PA5188) or (PA1535 and PA2940 and PA4330 and PA5188) or (PA1535 and foaB [PA3013] and faoA [PA3014]) and PA3426 or (PA1535 and foaB [PA3013] and faoA [PA3014]) and PA4330 or (PA1535 and foaB [PA3013] and faoA [PA3014]) and PA5188 or (PA1535 and foaB [PA3013] and PA3426 and PA5188) or (PA1535 and foaB [PA3013] and PA4330 and PA5188) or (PA1535 and faoA [PA3014] and PA3426 and PA3454) or (PA1535 and faoA [PA3014] and PA3454) and PA4330 or (PA1535 and faoA [PA3014] and PA3454) and PA5188 or (PA1535 and PA3426 and PA3454 and PA5188) or (PA1535 and PA3454 and PA4330 and PA5188) or PA1629 and (PA1737 and PA2550 and PA2940) or PA1629 and (PA1737 and PA2550 and foaB [PA3013]) or PA1629 and (PA1737 and PA2550 and PA3454) or PA1629 and (PA1737 and PA2815 and PA2940) or PA1629 and (PA1737 and PA2815 and foaB [PA3013]) or PA1629 and (PA1737 and PA2815 and PA3454) or PA1629 and (PA1737 and PA2940 and PA4435) or PA1629 and (PA1737 and PA2940 and PA4994) or PA1629 and (PA1737 and foaB [PA3013] and PA4435) or PA1629 and (PA1737 and foaB [PA3013] and PA4994) or PA1629 and (PA1737 and PA3454 and PA4435) or PA1629 and (PA1737 and PA3454 and PA4994) or PA1629 and (PA2550 and PA2940 and faoA [PA3014]) or (PA1629 and PA2550 and PA2940 and PA5188) or PA1629 and (PA2550 and foaB [PA3013] and faoA [PA3014]) or (PA1629 and PA2550 and foaB [PA3013] and PA5188) or PA1629 and (PA2550 and faoA [PA3014] and PA3454) or (PA1629 and PA2550 and PA3454 and PA5188) or PA1629 and (PA2815 and PA2940 and faoA [PA3014]) or (PA1629 and PA2815 and PA2940 and PA5188) or PA1629 and (PA2815 and foaB [PA3013] and faoA [PA3014]) or (PA1629 and PA2815 and foaB [PA3013] and PA5188) or PA1629 and (PA2815 and faoA [PA3014] and PA3454) or (PA1629 and PA2815 and PA3454 and PA5188) or PA1629 and (PA2940 and faoA [PA3014] and PA4435) or PA1629 and (PA2940 and faoA [PA3014] and PA4994) or (PA1629 and PA2940 and PA4435 and PA5188) or (PA1629 and PA2940 and PA4994 and PA5188) or PA1629 and (foaB [PA3013] and faoA [PA3014] and PA4435) or PA1629 and (foaB [PA3013] and faoA [PA3014] and PA4994) or (PA1629 and foaB [PA3013] and PA4435 and PA5188) or (PA1629 and foaB [PA3013] and PA4994 and PA5188) or PA1629 and (faoA [PA3014] and PA3454 and PA4435) or PA1629 and (faoA [PA3014] and PA3454 and PA4994) or (PA1629 and PA3454 and PA4435 and PA5188) or (PA1629 and PA3454 and PA4994 and PA5188) or (PA1737 and PA1748 and PA2550 and PA2940) or (PA1737 and PA1748 and PA2550 and foaB [PA3013]) or (PA1737 and PA1748 and PA2550 and PA3454) or (PA1737 and PA1748 and PA2815 and PA2940) or (PA1737 and PA1748 and PA2815 and foaB [PA3013]) or (PA1737 and PA1748 and PA2815 and PA3454) or (PA1737 and PA1748 and PA2940 and PA4435) or (PA1737 and PA1748 and PA2940 and PA4994) or (PA1737 and PA1748 and foaB [PA3013] and PA4435) or (PA1737 and PA1748 and foaB [PA3013] and PA4994) or (PA1737 and PA1748 and PA3454 and PA4435) or (PA1737 and PA1748 and PA3454 and PA4994) or (PA1737 and PA1821 and PA2550 and PA2940) or (PA1737 and PA1821 and PA2550 and foaB [PA3013]) or (PA1737 and PA1821 and PA2550 and PA3454) or (PA1737 and PA1821 and PA2815 and PA2940) or (PA1737 and PA1821 and PA2815 and foaB [PA3013]) or (PA1737 and PA1821 and PA2815 and PA3454) or (PA1737 and PA1821 and PA2940 and PA4435) or (PA1737 and PA1821 and PA2940 and PA4994) or (PA1737 and PA1821 and foaB [PA3013] and PA4435) or (PA1737 and PA1821 and foaB [PA3013] and PA4994) or (PA1737 and PA1821 and PA3454 and PA4435) or (PA1737 and PA1821 and PA3454 and PA4994) or (PA1737 and PA2550 and PA2767 and PA2940) or (PA1737 and PA2550 and PA2767 and foaB [PA3013]) or (PA1737 and PA2550 and PA2767 and PA3454) or (PA1737 and PA2550 and PA2841 and PA2940) or (PA1737 and PA2550 and PA2841 and foaB [PA3013]) or (PA1737 and PA2550 and PA2841 and PA3454) or (PA1737 and PA2550 and PA2940) and faoA [PA3014] or (PA1737 and PA2550 and PA2940) and PA3426 or (PA1737 and PA2550 and PA2940) and PA4330 or (PA1737 and PA2550 and PA2940) and PA5188 or (PA1737 and PA2550 and foaB [PA3013]) and faoA [PA3014] or (PA1737 and PA2550 and foaB [PA3013]) and PA3426 or (PA1737 and PA2550 and foaB [PA3013]) and PA4330 or (PA1737 and PA2550 and foaB [PA3013]) and PA5188 or PA1737 and (PA2550 and faoA [PA3014] and PA3454) or (PA1737 and PA2550 and PA3426 and PA3454) or (PA1737 and PA2550 and PA3454) and PA4330 or (PA1737 and PA2550 and PA3454) and PA5188 or (PA1737 and PA2767 and PA2815 and PA2940) or (PA1737 and PA2767 and PA2815 and foaB [PA3013]) or (PA1737 and PA2767 and PA2815 and PA3454) or (PA1737 and PA2767 and PA2940 and PA4435) or (PA1737 and PA2767 and PA2940 and PA4994) or (PA1737 and PA2767 and foaB [PA3013] and PA4435) or (PA1737 and PA2767 and foaB [PA3013] and PA4994) or (PA1737 and PA2767 and PA3454 and PA4435) or (PA1737 and PA2767 and PA3454 and PA4994) or (PA1737 and PA2815 and PA2841 and PA2940) or (PA1737 and PA2815 and PA2841 and foaB [PA3013]) or (PA1737 and PA2815 and PA2841 and PA3454) or (PA1737 and PA2815 and PA2940) and faoA [PA3014] or (PA1737 and PA2815 and PA2940) and PA3426 or (PA1737 and PA2815 and PA2940) and PA4330 or (PA1737 and PA2815 and PA2940) and PA5188 or (PA1737 and PA2815 and foaB [PA3013]) and faoA [PA3014] or (PA1737 and PA2815 and foaB [PA3013]) and PA3426 or (PA1737 and PA2815 and foaB [PA3013]) and PA4330 or (PA1737 and PA2815 and foaB [PA3013]) and PA5188 or PA1737 and (PA2815 and faoA [PA3014] and

Subsystem: Fatty acid degradation